Purine metabolism in Mycobacterium sp. KMS
Subsystem of KBase model GCF_000015405.1, a genome-scale metabolic model of Mycobacterium sp. KMS. It holds 53 reactions and 62 genes.
The model file names no subsystems; reactions are grouped by the subsystem or pathway that their identifiers have in BiGG, VMH, KEGG or MetaCyc, so a group may be only a fragment of its pathway.

1. ATP:AMP phosphotransferase, EC 2.7.4.3
   ATP + AMP + H+ <=> 2 ADP  (cytosol)
   Genes: MKMS_RS05280

2. 1-(5-Phospho-D-ribosyl)-5-amino-4-imidazolecarboxylate carboxy-lyase, EC 4.1.1.21
   H+ + 5'-Phosphoribosyl-4-carboxy-5-aminoimidazole => CO2 + AIR  (cytosol)
   Genes: (MKMS_RS06535 and MKMS_RS06540) or MKMS_RS06535 or MKMS_RS06540

3. 2-(Formamido)-N1-(5-phosphoribosyl)acetamidine cyclo-ligase (ADP-forming), EC 6.3.3.1
   ATP + 5'-Phosphoribosylformylglycinamidine <=> ADP + Phosphate + H+ + AIR  (cytosol)
   Genes: MKMS_RS23105

4. Allantoate amidinohydrolase, EC 3.5.3.4
   H2O + Allantoate <=> Urea + Ureidoglycolate  (cytosol)
   Genes: MKMS_RS24315

5. Urea amidohydrolase, EC 3.5.1.5
   H2O + 2 H+ + Urea => CO2 + 2 NH3  (cytosol)
   Genes: (MKMS_RS14180 and MKMS_RS14185 and MKMS_RS14175) or (MKMS_RS14160 and MKMS_RS14165 and MKMS_RS14170)

6. rxn04457
   5-Hydroxy-2-oxo-4-ureido-2,5-dihydro-1H-imidazole-5-carboxylate => CO2 + (R)-Allantoin  (cytosol)

7. Adenosine ribohydrolase, EC 3.2.2.1, 3.2.2.7, 3.2.2.8
   H2O + Adenosine <=> D-Ribose + Adenine  (cytosol)
   Genes: MKMS_RS05935

8. Xanthosine ribohydrolase, EC 3.2.2.1, 3.2.2.8
   H2O + Xanthosine <=> D-Ribose + XAN  (cytosol)
   Genes: MKMS_RS05935

9. Inosine ribohydrolase, EC 3.2.2.1, 3.2.2.2, 3.2.2.8
   H2O + Inosine <=> D-Ribose + HYXN  (cytosol)
   Genes: MKMS_RS05935

10. Guanosine ribohydrolase, EC 3.2.2.1, 3.2.2.8
   H2O + Guanosine <=> D-Ribose + Guanine  (cytosol)
   Genes: MKMS_RS05935

11. guanosine:phosphate alpha-D-ribosyltransferase, EC 2.4.2.1, 2.4.2.15
   Phosphate + Guanosine <=> Guanine + Ribose 1-phosphate  (cytosol)
   Genes: MKMS_RS06270

12. GMP:diphosphate 5-phospho-alpha-D-ribosyltransferase, EC 2.4.2.22, 2.4.2.7, 2.4.2.8
   PRPP + Guanine => PPi + H+ + GMP  (cytosol)
   Genes: MKMS_RS24285

13. ATP:GMP phosphotransferase, EC 2.7.4.8
   ATP + H+ + GMP <=> ADP + GDP  (cytosol)
   Genes: MKMS_RS12025

14. Deoxyguanosine:orthophosphate ribosyltransferase, EC 2.4.2.1, 2.4.2.4
   Phosphate + Deoxyguanosine <=> Guanine + deoxyribose-1-phosphate  (cytosol)
   Genes: MKMS_RS06270

15. Deoxyadenosine:orthophosphate ribosyltransferase, EC 2.4.2.1
   Phosphate + Deoxyadenosine <=> Adenine + deoxyribose-1-phosphate  (cytosol)
   Genes: MKMS_RS06270

16. AMP:diphosphate phospho-D-ribosyltransferase, EC 2.4.2.7, 2.4.2.8
   PRPP + Adenine => PPi + AMP + H+  (cytosol)
   Genes: MKMS_RS11575

17. Adenosine:phosphate alpha-D-ribosyltransferase, EC 2.4.2.1
   Phosphate + Adenosine <=> Adenine + Ribose 1-phosphate  (cytosol)
   Genes: MKMS_RS06270

18. inosine:phosphate alpha-D-ribosyltransferase, EC 2.4.2.1, 2.4.2.15
   Phosphate + Inosine <=> HYXN + Ribose 1-phosphate  (cytosol)
   Genes: MKMS_RS06270

19. IMP:diphosphate phospho-D-ribosyltransferase, EC 2.4.2.8
   PRPP + HYXN => PPi + H+ + IMP  (cytosol)
   Genes: MKMS_RS24285

20. IMP:L-aspartate ligase (GDP-forming), EC 6.3.4.4
   GTP + L-Aspartate + IMP => Phosphate + GDP + 2 H+ + Adenylosuccinate  (cytosol)
   Genes: MKMS_RS02630

21. N6-(1,2-dicarboxyethyl)AMP AMP-lyase (fumarate-forming), EC 4.3.2.2
   Adenylosuccinate <=> AMP + Fumarate  (cytosol)
   Genes: MKMS_RS23245

22. 1-(5'-Phosphoribosyl)-5-amino-4-(N-succinocarboxamide)-imidazole AMP-lyase, EC 4.3.2.2
   SAICAR <=> H+ + Fumarate + AICAR  (cytosol)
   Genes: MKMS_RS23245

23. 10-Formyltetrahydrofolate:5'-phosphoribosyl-5-amino-4-imidazolecarboxamide formyltransferase, EC 2.1.2.3
   10-Formyltetrahydrofolate + AICAR <=> Tetrahydrofolate + FAICAR  (cytosol)
   Genes: MKMS_RS21970

24. 10-Formyltetrahydrofolate:5'-phosphoribosylglycinamide formyltransferase, EC 2.1.2.2
   10-Formyltetrahydrofolate + GAR <=> H+ + Tetrahydrofolate + N-Formyl-GAR  (cytosol)
   Genes: MKMS_RS09545 and MKMS_RS21975

25. 5'-Phosphoribosylformylglycinamide:L-glutamine amido-ligase (ADP-forming), EC 6.3.5.3
   H2O + ATP + L-Glutamine + N-Formyl-GAR => ADP + Phosphate + L-Glutamate + H+ + 5'-Phosphoribosylformylglycinamidine  (cytosol)
   Genes: MKMS_RS23145 and MKMS_RS23180 and MKMS_RS23175

26. IMP 1,2-hydrolase (decyclizing), EC 2.1.2.3, 3.5.4.10
   H2O + IMP <=> FAICAR  (cytosol)
   Genes: MKMS_RS21970

27. IMP:NAD+ oxidoreductase, EC 1.1.1.205
   H2O + NAD + IMP <=> NADH + H+ + XMP  (cytosol)
   Genes: MKMS_RS14215 and MKMS_RS05885 and MKMS_RS17840 and MKMS_RS05880 and MKMS_RS25900

28. Xanthosine-5'-phosphate:ammonia ligase (AMP-forming), EC 6.3.4.1, 6.3.5.2
   ATP + NH3 + XMP => PPi + AMP + 3 H+ + GMP  (cytosol)

29. hypoxanthine:NAD+ oxidoreductase, EC 1.17.1.4
   H2O + NAD + HYXN <=> NADH + H+ + XAN  (cytosol)
   Genes: MKMS_RS02240

30. xanthine:NAD+ oxidoreductase, EC 1.1.1.204, 1.17.1.4
   H2O + NAD + XAN => NADH + H+ + Urate  (cytosol)
   Genes: MKMS_RS02240

31. XMP:pyrophosphate phosphoribosyltransferase, EC 2.4.2.22, 2.4.2.8
   PRPP + XAN => PPi + H+ + XMP  (cytosol)
   Genes: MKMS_RS24285

32. Xanthosine:orthophosphate ribosyltransferase, EC 2.4.2.-, 2.4.2.1
   Phosphate + Xanthosine <=> XAN + Ribose 1-phosphate  (cytosol)
   Genes: MKMS_RS06270

33. Deoxyinosine:orthophosphate ribosyltransferase, EC 2.4.2.1, 2.4.2.4
   Phosphate + Deoxyinosine <=> HYXN + deoxyribose-1-phosphate  (cytosol)
   Genes: MKMS_RS06270

34. 5-phosphoribosylamine:diphosphate phospho-alpha-D-ribosyltransferase (glutamate-amidating), EC 2.4.2.14
   H2O + L-Glutamine + PRPP => PPi + L-Glutamate + H+ + 5-Phosphoribosylamine  (cytosol)
   Genes: MKMS_RS23120

35. 5-Phospho-D-ribosylamine:glycine ligase (ADP-forming), EC 6.3.4.13
   ATP + Glycine + 5-Phosphoribosylamine => ADP + Phosphate + H+ + GAR  (cytosol)
   Genes: MKMS_RS23270

36. ATP:GDP phosphotransferase, EC 2.7.4.6
   ATP + GDP <=> ADP + GTP  (cytosol)
   Genes: MKMS_RS18070

37. ATP:(d)GMP phosphotransferase, EC 2.7.4.12, 2.7.4.8
   ATP + H+ + dGMP <=> ADP + dGDP  (cytosol)
   Genes: MKMS_RS12025

38. ATP:dGDP phosphotransferase, EC 2.7.4.6
   ATP + dGDP <=> ADP + dGTP  (cytosol)
   Genes: MKMS_RS18070

39. dGTP triphosphohydrolase, EC 3.1.5.1
   H2O + dGTP <=> Deoxyguanosine + Triphosphate  (cytosol)
   Genes: MKMS_RS17495

40. 1-(5-Phosphoribosyl)-5-amino-4-carboxyimidazole:L-aspartate ligase (ADP-forming), EC 6.3.2.6
   ATP + L-Aspartate + 5'-Phosphoribosyl-4-carboxy-5-aminoimidazole => ADP + Phosphate + H+ + SAICAR  (cytosol)
   Genes: MKMS_RS23215

41. ATP:IDP phosphotransferase, EC 2.7.4.6
   ATP + IDP <=> ADP + ITP  (cytosol)
   Genes: MKMS_RS18070

42. ADPribose ribophosphohydrolase, EC 3.6.1.-, 3.6.1.13, 3.6.1.21
   H2O + ADPribose => AMP + 2 H+ + ribose-5-phosphate  (cytosol)
   Genes: MKMS_RS14865 and MKMS_RS20445

43. 2'-Deoxyadenosine 5'-diphosphate:oxidized-thioredoxin 2'-oxidoreductase, EC 1.17.4.1
   ADP + trdrd => H2O + dADP + trdox  (cytosol)
   Genes: MKMS_RS09235 and MKMS_RS09290 and MKMS_RS09230

44. ATP:dAMP phosphotransferase, EC 2.7.4.11, 2.7.4.3
   ATP + H+ + dAMP <=> ADP + dADP  (cytosol)
   Genes: MKMS_RS05280

45. ATP:dADP phosphotransferase, EC 2.7.4.6
   ATP + dADP <=> ADP + dATP  (cytosol)
   Genes: MKMS_RS18070

46. ATP:sulfate adenylyltransferase, EC 2.7.7.4
   ATP + Sulfate <=> PPi + APS  (cytosol)
   Genes: (MKMS_RS01975 and MKMS_RS19940) or (MKMS_RS01970 and MKMS_RS19935)

47. ATP:adenylylsulfate 3'-phosphotransferase, EC 2.7.1.25
   ATP + APS <=> ADP + 3-phosphoadenylylsulfate + H+  (cytosol)
   Genes: MKMS_RS01970 and MKMS_RS19935

48. ATP:GTP 3'-diphosphotransferase, EC 2.7.6.5
   ATP + GTP <=> AMP + 2 H+ + Guanosine 5'-triphosphate,3'-diphosphate  (cytosol)
   Genes: MKMS_RS11580

49. ATP diphosphate-lyase (cyclizing; 3',5'-cyclic-AMP-forming), EC 4.6.1.1
   ATP => PPi + H+ + cAMP  (cytosol)
   Genes: (MKMS_RS06235 and MKMS_RS28330 and MKMS_RS03975 and MKMS_RS20090 and MKMS_RS28610 and MKMS_RS20780 and MKMS_RS07760 and MKMS_RS15380 and MKMS_RS24390 and MKMS_RS28380 and MKMS_RS06230 and MKMS_RS11750 and MKMS_RS19475 and MKMS_RS06225 and MKMS_RS19665) or (MKMS_RS06235 and MKMS_RS24390 and MKMS_RS20090 and MKMS_RS15380 and MKMS_RS28610 and MKMS_RS07760 and MKMS_RS20780 and MKMS_RS03975 and MKMS_RS28380 and MKMS_RS28330 and MKMS_RS06230 and MKMS_RS11750 and MKMS_RS19475 and MKMS_RS06225 and MKMS_RS19665)

50. ATP:adenosine 5'-phosphotransferase, EC 2.7.1.20, 2.7.1.74
   ATP + Adenosine <=> ADP + AMP + H+  (cytosol)
   Genes: MKMS_RS16770

51. 2'-Deoxyguanosine 5'-diphosphate:oxidized-thioredoxin 2'-oxidoreductase, EC 1.17.4.1
   GDP + trdrd => H2O + dGDP + trdox  (cytosol)
   Genes: MKMS_RS09235 and MKMS_RS09290 and MKMS_RS09230

52. Deoxyadenosine aminohydrolase, EC 3.5.4.4
   H2O + H+ + Deoxyadenosine => NH3 + Deoxyinosine  (cytosol)
   Genes: MKMS_RS06210

53. Adenosine aminohydrolase, EC 3.5.4.4
   H2O + H+ + Adenosine => NH3 + Inosine  (cytosol)
   Genes: MKMS_RS06210

Genes: MKMS_RS24285, MKMS_RS06270, MKMS_RS23245, MKMS_RS02240, MKMS_RS01970, MKMS_RS19935, MKMS_RS05280, MKMS_RS06535, MKMS_RS06540, MKMS_RS24315, MKMS_RS05935, MKMS_RS11575, MKMS_RS23120, MKMS_RS18070, MKMS_RS02630, MKMS_RS17495, MKMS_RS12025, MKMS_RS23215, MKMS_RS21970, MKMS_RS14865, MKMS_RS20445, MKMS_RS23270, MKMS_RS09235, MKMS_RS09290, MKMS_RS09230, MKMS_RS01975, MKMS_RS19940, MKMS_RS11580, MKMS_RS06235, MKMS_RS28330, MKMS_RS03975, MKMS_RS20090, MKMS_RS28610, MKMS_RS20780, MKMS_RS07760, MKMS_RS15380, MKMS_RS24390, MKMS_RS28380, MKMS_RS06230, MKMS_RS11750, MKMS_RS19475, MKMS_RS06225, MKMS_RS19665, MKMS_RS14180, MKMS_RS14185, MKMS_RS14175, MKMS_RS14160, MKMS_RS14165, MKMS_RS14170, MKMS_RS23105, MKMS_RS14215, MKMS_RS05885, MKMS_RS17840, MKMS_RS05880, MKMS_RS25900, MKMS_RS23145, MKMS_RS23180, MKMS_RS23175, MKMS_RS16770, MKMS_RS09545, MKMS_RS21975, MKMS_RS06210